SRR9274984.asm1 (Gibbons-Lab/2021_microbiome_course_data): Alternate Carbon and Nitrogen source, Amines and Polyamines Metabolism
Organism: an organism or community that the file does not name
9 reactions and 1 gene.
The model file names no subsystems; reactions are grouped by the subsystem or pathway that their identifiers have in BiGG, VMH, KEGG or MetaCyc, so a group may be only a fragment of its pathway.

- Creatine cytosol + H2O -> Sarcosine + Urea in the cytosol. Creatinase, no gene assigned.
- O2 + Sarcosine + 5,6,7,8-Tetrahydrofolate -> Glycine + Hydrogen peroxide + 5,10-Methylenetetrahydrofolate in the cytosol. Sarcosine oxidase  tetrahydrofolate dependent, no gene assigned.
- L-Carnitine + NAD+ -> 3 dehydrocarnitine + H+ + NADH in the cytosol. Carnitine 3 dehydrogenase, no gene assigned.
- 3 dehydrocarnitine + Succinyl-CoA -> 3 dehydrocarnitine coenzyme A + Succinate in the cytosol. 3 oxoacid CoA transferase  Succinyl CoA dehydrocarnitine, no gene assigned.
- CoA + 3 dehydrocarnitine coenzyme A <-> Acetyl-CoA + Glycine betaine coenzyme A in the cytosol. Glycine betaine CoA C acetyltransferase, no gene assigned.
- Glycine betaine coenzyme A + H2O -> CoA + Glycine betaine + H+ in the cytosol. Glycine betaine CoA thioesterase, no gene assigned.
- Creatinine + H2O + H+ -> N Methylhydantoin + Ammonium in the cytosol. Creatinine iminohydrolase, encoded by k141_53_9.
- ATP + 2 H2O + N Methylhydantoin -> N Carbamoylsarcosine + ADP + 2 H+ + Phosphate in the cytosol. N methylhydantoinase  ATP hydrolysing, no gene assigned.
- N Carbamoylsarcosine + H2O + 2 H+ -> CO2 + Ammonium + Sarcosine in the cytosol. N carbamoylsarcosine amidohydrolase, no gene assigned.